Organism: Bos taurus
Category: Metabolite Pathway / Metabolic
Propagated by homology from SMP0016845

## Description
A triglyceride (TG, triacylglycerol, TAG, or triacylglyceride) is an ester derived from glycerol and three fatty acids. Triglycerides are the main constituents of body fat in humans and other animals, as well as vegetable fat. They are also present in the blood to enable the bidirectional transference of adipose fat and blood glucose from the liver, and are a major component of human skin oils. (Wikipedia) De novo biosynthesis of triglycerides is also known as the phosphatidic acid pathway, and it is mainly associated with the liver and adipose tissue. All membrane-localized enzymes are coloured dark green in the image. First, dihydroxyacetone phosphate (or glycerone phosphate) from glycolysis is used by the cytosolic enzyme glycerol-3-phosphate dehydrogenase [NAD(+)] to synthesize sn-glycerol 3-phosphate. Second, the mitochondrial outer membrane enzyme glycerol-3-phosphate acyltransferase esterifies an acyl-group to the sn-1 position of sn-glycerol 3-phosphate to form 1-acyl-sn-glycerol 3-phosphate (lysophosphatidic acid or LPA). The next three steps are localized to the endoplasmic reticulum membrane. The enzyme 1-acyl-sn-glycerol-3-phosphate acyltransferase converts LPA into phosphatidic acid (1,2-diacyl-sn-glycerol 3-phosphate) by esterifying an acyl-group to the sn-2 position of the glycerol backbone. Next, magnesium-dependent phosphatidate phosphatase catalyzes the conversion of phosphatidic acid into diacylglycerol. Last, the enzyme diacylglycerol O-acyltransferase synthesizes triacylglycerol from diacylglycerol and a fatty acyl-CoA.

## Reactions among these elements
1. Dihydroxyacetone phosphate + NADH => Glycerol 3-phosphate + NAD; catalyst: Glycerol-3-phosphate dehydrogenase [NAD(+)], cytoplasmic (GPD1)
2. Tetradecanoyl-CoA  + Glycerol 3-phosphate => Coenzyme A + LysoPA(14:0/0:0); catalyst: Glycerol-3-phosphate acyltransferase (GNPAT), glycerol-3-phosphate acyltransferase
3. LysoPA(14:0/0:0) + Eicosapentaenoyl-CoA => Coenzyme A + PA(14:0/20:5(5Z,8Z,11Z,14Z,17Z)); catalyst: 1-Acyl-sn-glycerol-3-phosphate acyltransferase (AGPAT1)
4. PA(14:0/20:5(5Z,8Z,11Z,14Z,17Z)) + Water => DG(14:0/20:5(5Z,8Z,11Z,14Z,17Z)/0:0) + Phosphate; catalyst: Phosphatidate phosphatase
5. DG(14:0/20:5(5Z,8Z,11Z,14Z,17Z)/0:0) + Stearoyl-CoA => TG(14:0/20:5(5Z,8Z,11Z,14Z,17Z)/18:0) + Coenzyme A; catalyst: Diacylglycerol O-acyltransferase

## Proteins
Glycerol-3-phosphate dehydrogenase [NAD(+)], cytoplasmic (GPD1, Q5EA88)

## Metabolites
Coenzyme A; DG(14:0/20:5(5Z,8Z,11Z,14Z,17Z)/0:0); Dihydroxyacetone phosphate; Eicosapentaenoyl-CoA; Glycerol 3-phosphate; Hydrogen Ion; LysoPA(14:0/0:0); NAD; NADH; PA(14:0/20:5(5Z,8Z,11Z,14Z,17Z)); Phosphate; Stearoyl-CoA; Tetradecanoyl-CoA ; TG(14:0/20:5(5Z,8Z,11Z,14Z,17Z)/18:0); Water

## References
PMID 16305752, PMID 16276094, PMID 11860120, PMID 19393038, PMID 11827942, PMID 12077321

Pathway: De Novo Triacylglycerol Biosynthesis TG(14:0/20:5(5Z,8Z,11Z,14Z,17Z)/18:0) (SMP0151357, PW153026)